C_acetobutylicum (DriesClose/Validation-PaRMMoSaHN): pentose phosphate pathway (non-oxidative branch)
Organism: an organism or community that the file does not name
14 reactions and 5 genes.

- L-ribulose-5-phosphate <-> L-Xylulose 5-phosphate in the cytosol. Ribulose Phosphate 3 Epimerase (EC 5.1.3.1), encoded by BCPNCO_08930.
- ribose-5-phosphate <-> D-Ribulose5-phosphate in the cytosol. D-ribose-5-phosphate aldose-ketose-isomerase (EC 5.3.1.6), encoded by BCPNCO_14740.
- D-Ribulose5-phosphate <-> D-Xylulose5-phosphate in the cytosol. D-Ribulose-5-phosphate 3-epimerase (EC 5.1.3.1), encoded by BCPNCO_08930.
- D-fructose-6-phosphate + Glyceraldehyde3-phosphate <-> D-Xylulose5-phosphate + D-Erythrose4-phosphate in the cytosol. D-Fructose 6-phosphate:D-glyceraldehyde-3-phosphate glycolaldehyde transferase (EC 2.2.1.1), encoded by BCPNCO_04985 or BCPNCO_07055.
- Glyceraldehyde3-phosphate + Sedoheptulose7-phosphate <-> ribose-5-phosphate + D-Xylulose5-phosphate in the cytosol. Sedoheptulose-7-phosphate:D-glyceraldehyde-3-phosphate glycolaldehyde transferase (EC 2.2.1.1), encoded by BCPNCO_04985 or BCPNCO_07055.
- ribose-5-phosphate + Aminofructose 6-phosphate <-> Sedoheptulose7-phosphate + Iminoerythrose 4-phosphate in the cytosol. sedoheptulose-7-phosphate:D-glyceraldehyde-3-phosphate glycolaldehydetransferase (EC 2.2.1.1), encoded by BCPNCO_04985 or BCPNCO_07055.
- Glyceraldehyde3-phosphate + Sedoheptulose7-phosphate <-> D-fructose-6-phosphate + D-Erythrose4-phosphate in the cytosol. sedoheptulose-7-phosphate:D-glyceraldehyde-3-phosphate glyceronetransferase (EC 2.2.1.2), encoded by BCPNCO_07050.
- Glyceraldehyde3-phosphate + 6-O-phosphonato-beta-D-fructofuranose <-> D-Xylulose5-phosphate + D-Erythrose4-phosphate in the cytosol. beta-D-Fructose 6-phosphate:D-glyceraldehyde-3-phosphate glycolaldehyde transferase (EC 2.2.1.1), encoded by BCPNCO_04985 or BCPNCO_07055.
- TPP + D-Xylulose5-phosphate <-> Glyceraldehyde3-phosphate + 2-(1,2-Dihydroxyethyl)-TPP in the cytosol. D-xylulose-5-phosphate:thiamin diphosphate glycolaldehydetransferase (EC 2.2.1.1), encoded by BCPNCO_04985 or BCPNCO_07055.
- Glyceraldehyde3-phosphate + Sedoheptulose7-phosphate <-> D-Xylulose5-phosphate + alpha-D-Ribose 5-phosphate in the cytosol. Sedoheptulose-7-phosphate:D-glyceraldehyde-3-phosphate glycolaldehyde transferase (EC 2.2.1.1), encoded by BCPNCO_04985 or BCPNCO_07055.
- alpha-D-Ribose 5-phosphate <-> D-Ribulose5-phosphate in the cytosol. D-ribose-5-phosphate aldose-ketose-isomerase (EC 5.3.1.6), encoded by BCPNCO_14740.
- Aminofructose 6-phosphate + alpha-D-Ribose 5-phosphate <-> Sedoheptulose7-phosphate + Iminoerythrose 4-phosphate in the cytosol. sedoheptulose-7-phosphate:D-glyceraldehyde-3-phosphate glycolaldehydetransferase (EC 2.2.1.1), encoded by BCPNCO_04985 or BCPNCO_07055.
- TPP + Sedoheptulose7-phosphate <-> ribose-5-phosphate + 2-(1,2-Dihydroxyethyl)-TPP in the cytosol. D-Sedoheptulose-7-phosphate:thiamin diphosphate glycolaldehydetransferase (EC 2.2.1.1), encoded by BCPNCO_04985 or BCPNCO_07055.
- TPP + Sedoheptulose7-phosphate <-> 2-(1,2-Dihydroxyethyl)-TPP + alpha-D-Ribose 5-phosphate in the cytosol. D-Sedoheptulose-7-phosphate:thiamin diphosphate glycolaldehydetransferase (EC 2.2.1.1), encoded by BCPNCO_04985 or BCPNCO_07055.